bin51.fa_assembly.RAST.mdl (vicru93/Community-scale-metabolic-modelling-in-AD), a genome-scale metabolic model of an organism or community that the file does not name: subsystems with one or two reactions
The model file names no subsystems; reactions are grouped by the subsystem or pathway that their identifiers have in BiGG, VMH, KEGG or MetaCyc, so a group may be only a fragment of its pathway.

Biosynthesis of siderophore group nonribosomal peptides
1. Isochorismate pyruvate-hydrolase, EC 3.3.2.1
   H2O + Isochorismate -> Pyruvate + 2,3-Dihydroxy-2,3-dihydrobenzoate  (cytosol)
   Genes: bin51.fa_assembly.RAST.CDS.2713 and bin51.fa_assembly.RAST.CDS.2713_mRNA

Amino Acid Metabolism
1. aminopeptidase, EC 3.4.13.18
   H2O + gly-asp-L <-> Glycine + L-Aspartate  (cytosol)
   Genes: (bin51.fa_assembly.RAST.CDS.771_mRNA and bin51.fa_assembly.RAST.CDS.771) or (bin51.fa_assembly.RAST.CDS.1703_mRNA and bin51.fa_assembly.RAST.CDS.1703) or (bin51.fa_assembly.RAST.CDS.1201 and bin51.fa_assembly.RAST.CDS.1201_mRNA)
2. methionyl aminopeptidase
   H2O + gly-glu-L <-> L-Glutamate + Glycine  (cytosol)
   Genes: (bin51.fa_assembly.RAST.CDS.771_mRNA and bin51.fa_assembly.RAST.CDS.771) or (bin51.fa_assembly.RAST.CDS.1703_mRNA and bin51.fa_assembly.RAST.CDS.1703) or (bin51.fa_assembly.RAST.CDS.1201 and bin51.fa_assembly.RAST.CDS.1201_mRNA)

Pentose and glucuronate interconversions
1. UDP-glucose:NAD+ 6-oxidoreductase, EC 1.1.1.22
   H2O + 2 NAD + UDP-glucose <-> 2 NADH + 3 H+ + UDPglucuronate  (cytosol)
   Genes: bin51.fa_assembly.RAST.CDS.2371 and bin51.fa_assembly.RAST.CDS.3861 and bin51.fa_assembly.RAST.CDS.2371_mRNA and bin51.fa_assembly.RAST.CDS.3861_mRNA

(aminomethyl)phosphonate degradation
1. diphosphate phosphohydrolase, EC 3.6.1.1
   H2O + PPi -> 2 Phosphate + H+  (cytosol)
   Genes: bin51.fa_assembly.RAST.CDS.1870 and bin51.fa_assembly.RAST.CDS.1870_mRNA and bin51.fa_assembly.RAST.CDS.3181 and bin51.fa_assembly.RAST.CDS.3181_mRNA

Sulfur metabolism
1. L-homocysteine hydrogen-sulfide-lyase (deaminating; 2-oxobutanoate-forming), EC 4.4.1.2
   H2O + Homocysteine <-> NH3 + H+ + 2-Oxobutyrate + H2S  (cytosol)
   Genes: bin51.fa_assembly.RAST.CDS.496_mRNA and bin51.fa_assembly.RAST.CDS.496
2. adenosine 3',5'-bisphosphate,sulfite:oxidized-thioredoxin oxidoreductase (3'-phosphoadenosine-5'-phosphosulfate -forming), EC 1.8.4.8
   3-phosphoadenylylsulfate + trdrd -> Adenosine 3-5-bisphosphate + H+ + Sulfite + trdox  (cytosol)
   Genes: bin51.fa_assembly.RAST.CDS.2512 and bin51.fa_assembly.RAST.CDS.3241 and bin51.fa_assembly.RAST.CDS.282

Oxidative Phosphorylation
1. NADH dehydrogenase (menaquinone-8 & 0 protons), EC 1.6.5.3
   NADH + H+ + Menaquinone 8 -> NAD + Menaquinol 8  (cytosol)
   Genes: bin51.fa_assembly.RAST.CDS.497_mRNA and bin51.fa_assembly.RAST.CDS.497
2. quinone reductase, EC 1.6.5.3, 1.6.5.2
   NADH + H+ + 2-Demethylmenaquinone 8 -> NAD + 2-Demethylmenaquinol 8  (cytosol)
   Genes: bin51.fa_assembly.RAST.CDS.497_mRNA and bin51.fa_assembly.RAST.CDS.497

Taurine and hypotaurine metabolism
1. ATP:acetate phosphotransferase, EC 2.7.2.15, 2.7.2.1
   ATP + Acetate <-> ADP + Acetylphosphate  (cytosol)
   Genes: bin51.fa_assembly.RAST.CDS.357 and bin51.fa_assembly.RAST.CDS.357_mRNA
2. acetyl-CoA:phosphate acetyltransferase, EC 2.3.1.8
   Phosphate + Acetyl-CoA <-> CoA + Acetylphosphate  (cytosol)
   Genes: bin51.fa_assembly.RAST.CDS.358_mRNA and bin51.fa_assembly.RAST.CDS.358

Phenylalanine metabolism
1. acetaldehyde:NAD+ oxidoreductase (CoA-acetylating), EC 1.2.1.10
   NAD + CoA + Acetaldehyde <-> NADH + Acetyl-CoA + H+  (cytosol)
   Genes: bin51.fa_assembly.RAST.CDS.2323_mRNA and bin51.fa_assembly.RAST.CDS.2323 and bin51.fa_assembly.RAST.CDS.2627_mRNA and bin51.fa_assembly.RAST.CDS.2627
2. L-Phenylalanine:2-oxoglutarate aminotransferase, EC 2.6.1.57, 2.6.1.9, 2.6.1.58, 2.6.1.5, 2.6.1.1
   2-Oxoglutarate + L-Phenylalanine <-> L-Glutamate + Phenylpyruvate  (cytosol)
   Genes: (bin51.fa_assembly.RAST.CDS.3279 and bin51.fa_assembly.RAST.CDS.2984 and bin51.fa_assembly.RAST.CDS.2974) or bin51.fa_assembly.RAST.CDS.2984 or (bin51.fa_assembly.RAST.CDS.3279 and bin51.fa_assembly.RAST.CDS.2974)

Fatty Acid Degradation
1. Acetyl-CoA:acetyl-CoA C-acetyltransferase, EC 2.3.1.9
   2 Acetyl-CoA <-> CoA + Acetoacetyl-CoA  (cytosol)
   Genes: bin51.fa_assembly.RAST.CDS.3915 and bin51.fa_assembly.RAST.CDS.3915_mRNA
2. Butanoyl-CoA:oxygen 2-oxidoreductase, EC 1.3.99.2, 1.3.99.3, 1.3.8.1, 1.3.99.-, 1.3.3.6
   Crotonyl-CoA + FADH2 -> FAD + H+ + Butyryl-CoA  (cytosol)
   Genes: bin51.fa_assembly.RAST.CDS.4080 and bin51.fa_assembly.RAST.CDS.4080_mRNA

Steroid hormone biosynthesis
1. Estrone 3-sulfate sulfohydrolase, EC 3.1.6.2, 3.1.6.1
   H2O + Estrone 3-sulfate <-> Sulfate + H+ + Estrone  (cytosol)
   Genes: bin51.fa_assembly.RAST.CDS.3844 and bin51.fa_assembly.RAST.CDS.3844_mRNA and bin51.fa_assembly.RAST.CDS.2826 and bin51.fa_assembly.RAST.CDS.2826_mRNA

L-lysine biosynthesis I
1. L-Aspartate-4-semialdehyde hydro-lyase (adding pyruvate and cyclizing), EC 4.2.1.52
   Pyruvate + L-Aspartate4-semialdehyde -> 2 H2O + H+ + Dihydrodipicolinate  (cytosol)
   Genes: bin51.fa_assembly.RAST.CDS.4129_mRNA and bin51.fa_assembly.RAST.CDS.4129

Peptidoglycan Metabolism
1. Undecaprenyl-diphospho-N-acetylmuramoyl-(N-acetylglucosamine)-, EC 6.3.1.2
   ATP + NH3 + Undecaprenyl-diphospho-N-acetylmuramoyl-(N-acetylglucosamine)-L-alanyl-D-glutamyl-L-lysyl-D-alanyl-D-alanine -> ADP + Phosphate + H+ + Undecaprenyl-diphospho-N-acetylmuramoyl-(N-acetylglucosamine)-L-alanyl-D-glutaminyl-L-lysyl-D-alanyl-D-alanine  (cytosol)
   Genes: bin51.fa_assembly.RAST.CDS.2551 and bin51.fa_assembly.RAST.CDS.2528 and bin51.fa_assembly.RAST.CDS.2551_mRNA and bin51.fa_assembly.RAST.CDS.2528_mRNA

Inositol phosphate metabolism
1. myo-Inositol-1-phosphate synthase
   Inositol 1-phosphate <-> D-glucose-6-phosphate  (cytosol)
   Genes: bin51.fa_assembly.RAST.CDS.3702 and bin51.fa_assembly.RAST.CDS.1512 and bin51.fa_assembly.RAST.CDS.3702_mRNA and bin51.fa_assembly.RAST.CDS.1512_mRNA

Synthesis and degradation of ketone bodies
1. acetyl-CoA:acetoacetyl-CoA C-acetyltransferase (thioester-hydrolysing, carboxymethyl-forming), EC 4.1.3.5, 2.3.3.10
   H2O + Acetyl-CoA + Acetoacetyl-CoA -> CoA + H+ + HMG-CoA  (cytosol)
   Genes: bin51.fa_assembly.RAST.CDS.1686_mRNA and bin51.fa_assembly.RAST.CDS.1686

Purine and Pyrimidine Biosynthesis
1. guanylate kinase (GMP:dATP)
   H+ + dATP + GMP <-> GDP + dADP  (cytosol)
   Genes: bin51.fa_assembly.RAST.CDS.2192_mRNA and bin51.fa_assembly.RAST.CDS.2192

Valine, leucine and isoleucine degradation
1. L-Valine:NAD+ oxidoreductase(deaminating), EC 1.4.1.-, 1.4.1.9, 1.4.1.23
   H2O + NAD + L-Valine <-> NADH + NH3 + H+ + 3-Methyl-2-oxobutanoate  (cytosol)
   Genes: bin51.fa_assembly.RAST.CDS.3050_mRNA and bin51.fa_assembly.RAST.CDS.3050 and bin51.fa_assembly.RAST.CDS.268 and bin51.fa_assembly.RAST.CDS.268_mRNA
2. L-leucine:NAD+ oxidoreductase(deaminating), EC 1.4.1.9
   H2O + NAD + L-Leucine <-> NADH + NH3 + H+ + 4MOP  (cytosol)
   Genes: bin51.fa_assembly.RAST.CDS.3050_mRNA and bin51.fa_assembly.RAST.CDS.3050 and bin51.fa_assembly.RAST.CDS.268 and bin51.fa_assembly.RAST.CDS.268_mRNA

Biotin metabolism
1. Biotin:CoA ligase (AMP-forming), EC 6.3.4.11, 6.2.1.11, 6.3.4.15, 6.3.4.10, 6.3.4.9
   ATP + BIOT -> PPi + Biotinyl-5-AMP  (cytosol)
   Genes: bin51.fa_assembly.RAST.CDS.3803
2. Biotinyl-5'-AMP:apo-[carboxylase] ligase (AMP-forming), EC 6.3.4.15, 6.3.4.9, 6.3.4.10, 6.3.4.11
   Biotinyl-5-AMP + Apo-[carboxylase] <-> AMP + H+ + Holo-[carboxylase]  (cytosol)
   Genes: bin51.fa_assembly.RAST.CDS.3803

Cell Envelope Biosynthesis
1. GDP-mannose mannosyl hydrolase
   H2O + GDP-mannose <-> GDP + D-Mannose  (cytosol)
   Genes: (bin51.fa_assembly.RAST.CDS.940 and bin51.fa_assembly.RAST.CDS.940_mRNA) or bin51.fa_assembly.RAST.CDS.940

superoxide radicals degradation
1. Superoxide:superoxide oxidoreductase, EC 1.15.1.1
   O2 + H2O2 -> 2 H+ + 2 O2-  (cytosol)
   Genes: bin51.fa_assembly.RAST.CDS.789 and bin51.fa_assembly.RAST.CDS.789_mRNA

choline-O-sulfate degradation
1. Choline sulfate sulfohydrolase, EC 3.1.6.6
   H2O + Choline sulfate -> Sulfate + H+ + Choline  (cytosol)
   Genes: bin51.fa_assembly.RAST.CDS.2163_mRNA and bin51.fa_assembly.RAST.CDS.2163

Transport, Vacuolar
1. Aspartate-H+ symport
   L-Aspartate [extracellular space] + H+ [extracellular space] <-> L-Aspartate [cytosol] + H+ [cytosol]
   Genes: bin51.fa_assembly.RAST.CDS.1578 and bin51.fa_assembly.RAST.CDS.802 and bin51.fa_assembly.RAST.CDS.2772

Ubiquinone and other terpenoid-quinone biosynthesis
1. L-Tyrosine:2-oxoglutarate aminotransferase, EC 2.6.1.57, 2.6.1.5, 2.6.1.1, 2.6.1.9
   2-Oxoglutarate + L-Tyrosine <-> L-Glutamate + p-hydroxyphenylpyruvate  (cytosol)
   Genes: (bin51.fa_assembly.RAST.CDS.3279 and bin51.fa_assembly.RAST.CDS.2984 and bin51.fa_assembly.RAST.CDS.2974) or bin51.fa_assembly.RAST.CDS.2984 or (bin51.fa_assembly.RAST.CDS.3279 and bin51.fa_assembly.RAST.CDS.2974)

Respiration
1. polyphosphate kinase, EC 2.7.4.1
   ATP + Phosphate <-> ADP + PPi  (cytosol)
   Genes: bin51.fa_assembly.RAST.CDS.1776 and bin51.fa_assembly.RAST.CDS.2220 and bin51.fa_assembly.RAST.CDS.1776_mRNA and bin51.fa_assembly.RAST.CDS.2220_mRNA
2. polyphosphate kinase, EC 2.7.4.1
   ATP + PPi + H+ <-> ADP + Triphosphate  (cytosol)
   Genes: bin51.fa_assembly.RAST.CDS.1776 and bin51.fa_assembly.RAST.CDS.2220 and bin51.fa_assembly.RAST.CDS.1776_mRNA and bin51.fa_assembly.RAST.CDS.2220_mRNA

rubber biosynthesis
1. Farnesyl diphosphate:Isopentenyl diphosphate farnesyl cistransferase, EC 2.5.1.-
   Isopentenyldiphosphate + Farnesyldiphosphate -> PPi + H+ + trans,trans,cis-Geranylgeranyl diphosphate  (cytosol)
   Genes: bin51.fa_assembly.RAST.CDS.4071 and bin51.fa_assembly.RAST.CDS.4071_mRNA and bin51.fa_assembly.RAST.CDS.1380_mRNA and bin51.fa_assembly.RAST.CDS.1380

Peptidoglycan biosynthesis
1. Undecaprenyl-diphospho-N-acetylmuramoyl-(N-acetylglucosamine)-L-alanyl-gamma-D-glutamyl-L-lysyl-D-alanyl-D-alanine:ammonia ligase (ADP-forming), EC 6.3.5.-
   ATP + NH3 + Undecaprenyl-diphospho-N-acetylmuramoyl-(N-acetylglucosamine)-L-alanyl-gamma-D-glutamyl-L-lysyl-D-alanyl-D-alanine -> ADP + Phosphate + H+ + Undecaprenyl-diphospho-N-acetylmuramoyl-(N-acetylglucosamine)-L-alanyl-D-isoglutaminyl-L-lysyl-D-alanyl-D-alanine  (cytosol)
   Genes: bin51.fa_assembly.RAST.CDS.2551 and bin51.fa_assembly.RAST.CDS.2528 and bin51.fa_assembly.RAST.CDS.2551_mRNA and bin51.fa_assembly.RAST.CDS.2528_mRNA
2. Undecaprenyl-diphospho-N-acetylmuramoyl-(N-acetylglucosamine)-, EC 6.3.1.2
   ATP + NH3 + Undecaprenyl-diphospho-N-acetylmuramoyl--N-acetylglucosamine-L-ala-D-glu-meso-2-6-diaminopimeloyl-D-ala-D-ala -> ADP + Phosphate + H+ + Undecaprenyl-diphospho-N-acetylmuramoyl-(N-acetylglucosamine)-L-alanyl-D-glutaminyl-meso-2,6-diaminopimeloyl-D-alanyl-D-alanine  (cytosol)
   Genes: bin51.fa_assembly.RAST.CDS.2551 and bin51.fa_assembly.RAST.CDS.2528 and bin51.fa_assembly.RAST.CDS.2551_mRNA and bin51.fa_assembly.RAST.CDS.2528_mRNA

Glutathione metabolism
1. L-cysteinylglycine dipeptidase, EC 3.4.13.-, 3.4.11.23, 3.4.11.2, 3.4.13.18, 3.4.11.1
   H2O + Cys-Gly <-> Glycine + L-Cysteine  (cytosol)
   Genes: (bin51.fa_assembly.RAST.CDS.1703_mRNA and bin51.fa_assembly.RAST.CDS.1703) or (bin51.fa_assembly.RAST.CDS.3269 and bin51.fa_assembly.RAST.CDS.2409 and bin51.fa_assembly.RAST.CDS.3269_mRNA and bin51.fa_assembly.RAST.CDS.2409_mRNA and bin51.fa_assembly.RAST.CDS.4111 and bin51.fa_assembly.RAST.CDS.4111_mRNA)
2. 5-oxo-L-proline amidohydrolase (ATP-hydrolysing), EC 3.5.2.9
   2 H2O + ATP + 5-Oxoproline -> ADP + Phosphate + L-Glutamate + H+  (cytosol)
   Genes: bin51.fa_assembly.RAST.CDS.2899 or bin51.fa_assembly.RAST.CDS.2899

adenosylcobalamin biosynthesis II (aerobic)
1. S-adenosyl-L-methionine:uroporphyrinogen-III C-methyltransferase, EC 2.1.1.107
   S-Adenosyl-L-methionine + UroporphyrinogenIII <-> S-Adenosyl-homocysteine + H+ + Precorrin 1  (cytosol)
   Genes: bin51.fa_assembly.RAST.CDS.3745 and bin51.fa_assembly.RAST.CDS.3745_mRNA
2. S-adenosyl-L-methionine:precorrin-1 C-methyltransferase, EC 2.1.1.107
   S-Adenosyl-L-methionine + Precorrin 1 <-> S-Adenosyl-homocysteine + Precorrin 2  (cytosol)
   Genes: bin51.fa_assembly.RAST.CDS.3745 and bin51.fa_assembly.RAST.CDS.3745_mRNA

Tyrosine metabolism
1. L-tyrosine carboxy-lyase (tyramine-forming), EC 4.1.1.28, 4.1.1.25
   H+ + L-Tyrosine -> CO2 + Tyramine  (cytosol)
   Genes: bin51.fa_assembly.RAST.CDS.1250_mRNA and bin51.fa_assembly.RAST.CDS.1250

aerobic respiration I (cytochrome c)
1. dihydronicotinamide adenine dinucleotide-coenzyme Q reductase, EC 1.6.5.3, 1.6.5.2, 1.6.5.9
   NADH + H+ + Ubiquinone-8 -> NAD + Ubiquinol-8  (cytosol)
   Genes: bin51.fa_assembly.RAST.CDS.497_mRNA and bin51.fa_assembly.RAST.CDS.497
2. fumarate reductase complex (i.e. FRD, involved in anaerobic respiration, repressed in aerobic respiration), EC 1.3.5.1, 1.3.99.1
   Succinate + Ubiquinone-8 -> Fumarate + Ubiquinol-8  (cytosol)
   Genes: bin51.fa_assembly.RAST.CDS.4214 and bin51.fa_assembly.RAST.CDS.4214_mRNA

Benzoate degradation
1. 4-Carboxymuconolactone carboxy-lyase, EC 4.1.1.44
   H+ + 4-Carboxymuconolactone -> CO2 + 3-oxoadipate-enol-lactone  (cytosol)
   Genes: bin51.fa_assembly.RAST.CDS.704_mRNA and bin51.fa_assembly.RAST.CDS.704 and bin51.fa_assembly.RAST.CDS.1457 and bin51.fa_assembly.RAST.CDS.3019_mRNA and bin51.fa_assembly.RAST.CDS.1419_mRNA and bin51.fa_assembly.RAST.CDS.3019 and bin51.fa_assembly.RAST.CDS.3382_mRNA and bin51.fa_assembly.RAST.CDS.1419 and bin51.fa_assembly.RAST.CDS.1457_mRNA and bin51.fa_assembly.RAST.CDS.3675_mRNA and bin51.fa_assembly.RAST.CDS.3675 and bin51.fa_assembly.RAST.CDS.3382

Transport, Mitochondrial
1. GLUt2
   L-Glutamate [extracellular space] + H+ [extracellular space] <-> L-Glutamate [cytosol] + H+ [cytosol]
   Genes: bin51.fa_assembly.RAST.CDS.1578 and bin51.fa_assembly.RAST.CDS.802 and bin51.fa_assembly.RAST.CDS.2772
2. iron (II) transport via diffusion (extracellular to periplasm)
   Fe2+ [cytosol] <-> Fe2+ [extracellular space]
   Genes: bin51.fa_assembly.RAST.CDS.560 and bin51.fa_assembly.RAST.CDS.991 and bin51.fa_assembly.RAST.CDS.991_mRNA and bin51.fa_assembly.RAST.CDS.560_mRNA

long-chain fatty acid activation
1. acyl-coenzyme A ligase, EC 6.2.1.3
   ATP + CoA + ocdca -> PPi + AMP + H+ + strcoa  (cytosol)
   Genes: bin51.fa_assembly.RAST.CDS.3690_mRNA and bin51.fa_assembly.RAST.CDS.457_mRNA and bin51.fa_assembly.RAST.CDS.457 and bin51.fa_assembly.RAST.CDS.82_mRNA and bin51.fa_assembly.RAST.CDS.82 and bin51.fa_assembly.RAST.CDS.3690
2. acyl-coenzyme A ligase, EC 6.2.1.3
   ATP + CoA + Myristic acid -> PPi + AMP + H+ + Myristoyl-CoA  (cytosol)
   Genes: bin51.fa_assembly.RAST.CDS.3690_mRNA and bin51.fa_assembly.RAST.CDS.457_mRNA and bin51.fa_assembly.RAST.CDS.457 and bin51.fa_assembly.RAST.CDS.82_mRNA and bin51.fa_assembly.RAST.CDS.82 and bin51.fa_assembly.RAST.CDS.3690

nucleoside and nucleotide degradation (archaea)
1. RXN-8800
   Phosphate + AMP <-> Adenine + Ribose 1,5-bisphosphate  (cytosol)
   Genes: bin51.fa_assembly.RAST.CDS.965_mRNA and bin51.fa_assembly.RAST.CDS.965
2. ribose 1,5-bisphosphate isomerase, EC 5.3.1.29
   Ribose 1,5-bisphosphate <-> 2 H+ + D-Ribulose 1,5-bisphosphate  (cytosol)
   Genes: bin51.fa_assembly.RAST.CDS.1600

Nucleotide Metabolism
1. adenylate kinase (Inorganic triphosphate)
   AMP + Triphosphate <-> ADP + PPi  (cytosol)
   Genes: bin51.fa_assembly.RAST.CDS.3399_mRNA and bin51.fa_assembly.RAST.CDS.3399

Cofactor and Prosthetic Group Metabolism
1. hydrogen peroxide reductase (thioredoxin), EC 1.11.1.-
   H2O2 + trdrd -> 2 H2O + trdox  (cytosol)
   Genes: bin51.fa_assembly.RAST.CDS.1742 and bin51.fa_assembly.RAST.CDS.1742_mRNA

Cofactor and Prosthetic Group Biosynthesis
1. 4-amino-2-methyl-5-phosphomethylpyrimidine synthetase
   H2O + NAD + AIR <-> NADH + 2 Formate + 4 H+ + 4-Amino-5-phosphomethyl-2-methylpyrimidine  (cytosol)
   Genes: bin51.fa_assembly.RAST.CDS.1286_mRNA and bin51.fa_assembly.RAST.CDS.1286 and bin51.fa_assembly.RAST.CDS.3748_mRNA and bin51.fa_assembly.RAST.CDS.3748
2. Cobalt-precorrin-2 C(20)-methyltransferase, EC 2.1.1.151
   S-Adenosyl-L-methionine + 2 H+ + Cobalt-precorrin 2 <-> S-Adenosyl-homocysteine + Cobalt-precorrin 3  (cytosol)
   Genes: bin51.fa_assembly.RAST.CDS.2550_mRNA and bin51.fa_assembly.RAST.CDS.2550

Fatty acid activation
1. fatty-acid--CoA ligase (octadecenoate)
   ATP + CoA + octadecenoate -> PPi + AMP + Octadecenoyl-CoA  (cytosol)
   Genes: bin51.fa_assembly.RAST.CDS.3690_mRNA and bin51.fa_assembly.RAST.CDS.457_mRNA and bin51.fa_assembly.RAST.CDS.457 and bin51.fa_assembly.RAST.CDS.82_mRNA and bin51.fa_assembly.RAST.CDS.82 and bin51.fa_assembly.RAST.CDS.3690

lactate biosynthesis (archaea)
1. RXN-8075
   Glyceraldehyde3-phosphate -> Phosphate + enolaldehyde  (cytosol)
   Genes: bin51.fa_assembly.RAST.CDS.30 and bin51.fa_assembly.RAST.CDS.30_mRNA
2. methylglyoxal reductase (F420-dependent), EC 1.1.1.-, 1.1.98.5
   H+ + L-Lactaldehyde + Oxidized-Factor-F420 <-> 2-Oxopropanal + Reduced-Factor-F420  (cytosol)
   Genes: bin51.fa_assembly.RAST.CDS.4050 and bin51.fa_assembly.RAST.CDS.3572 and bin51.fa_assembly.RAST.CDS.3572_mRNA and bin51.fa_assembly.RAST.CDS.4050_mRNA

methanogenesis from trimethylamine
1. trimethylamine-corrinoid protein Co-methyltransferase, EC 2.1.1.250
   H+ + (CH3)3N + MttC-Proteins <-> (CH3)2NH + Methylated-MttC-Proteins  (cytosol)
   Genes: bin51.fa_assembly.RAST.CDS.3254_mRNA and bin51.fa_assembly.RAST.CDS.1548_mRNA and bin51.fa_assembly.RAST.CDS.3256 and bin51.fa_assembly.RAST.CDS.1548 and bin51.fa_assembly.RAST.CDS.3255 and bin51.fa_assembly.RAST.CDS.1547 and bin51.fa_assembly.RAST.CDS.1546 and bin51.fa_assembly.RAST.CDS.3254
2. RXN-8103, EC 2.1.1.247
   CoM + Methylated-MttC-Proteins <-> H+ + Methyl CoM + MttC-Proteins  (cytosol)
   Genes: bin51.fa_assembly.RAST.CDS.3254_mRNA and bin51.fa_assembly.RAST.CDS.1548_mRNA and bin51.fa_assembly.RAST.CDS.1868 and bin51.fa_assembly.RAST.CDS.1868_mRNA and bin51.fa_assembly.RAST.CDS.1548 and bin51.fa_assembly.RAST.CDS.3254

reductive acetyl coenzyme A pathway I (homoacetogenic bacteria)
1. acetyl-CoA:corrinoid protein O-acetyltransferase, EC 2.3.1.169
   Acetyl-CoA + Corrinoid-Fe-S-proteins [c0] <-> CoA + CO + CH3-Co(III)FeSP  (cytosol)
   Genes: bin51.fa_assembly.RAST.CDS.2652 and bin51.fa_assembly.RAST.CDS.2652_mRNA and bin51.fa_assembly.RAST.CDS.1062 and bin51.fa_assembly.RAST.CDS.1062_mRNA
2. [c0], EC 1.2.7.4
   H2O + CO + 2 Oxidizedferredoxin <-> CO2 + 3 H+ + 2 Reducedferredoxin  (cytosol)
   Genes: (bin51.fa_assembly.RAST.CDS.2653 and bin51.fa_assembly.RAST.CDS.3546 and bin51.fa_assembly.RAST.CDS.3545 and bin51.fa_assembly.RAST.CDS.3706 and bin51.fa_assembly.RAST.CDS.2654) or (bin51.fa_assembly.RAST.CDS.1315_mRNA and bin51.fa_assembly.RAST.CDS.1315)

methanogenesis from H2 and CO2
1. [c0], EC 1.2.7.12
   H2O + Formyl-methanofurans + 2 Oxidizedferredoxin <-> CO2 + H+ + Methanofurans + 2 Reducedferredoxin  (cytosol)
   Genes: bin51.fa_assembly.RAST.CDS.1885 and bin51.fa_assembly.RAST.CDS.2612 and bin51.fa_assembly.RAST.CDS.913_mRNA and bin51.fa_assembly.RAST.CDS.1886_mRNA and bin51.fa_assembly.RAST.CDS.911 and bin51.fa_assembly.RAST.CDS.2609 and bin51.fa_assembly.RAST.CDS.2610 and bin51.fa_assembly.RAST.CDS.911_mRNA and bin51.fa_assembly.RAST.CDS.1885_mRNA and bin51.fa_assembly.RAST.CDS.1887 and bin51.fa_assembly.RAST.CDS.84 and bin51.fa_assembly.RAST.CDS.85 and bin51.fa_assembly.RAST.CDS.910 and bin51.fa_assembly.RAST.CDS.912 and bin51.fa_assembly.RAST.CDS.1886 and bin51.fa_assembly.RAST.CDS.910_mRNA and bin51.fa_assembly.RAST.CDS.84_mRNA and bin51.fa_assembly.RAST.CDS.2610_mRNA and bin51.fa_assembly.RAST.CDS.85_mRNA and bin51.fa_assembly.RAST.CDS.913 and bin51.fa_assembly.RAST.CDS.2612_mRNA and bin51.fa_assembly.RAST.CDS.912_mRNA and bin51.fa_assembly.RAST.CDS.2609_mRNA and bin51.fa_assembly.RAST.CDS.1887_mRNA

methanogenesis from acetate
1. 5-methyltetrahydrosarcinapterin:corrinoid/iron-sulfur protein Co-methyltransferase, EC 2.1.1.245
   1-[4-({(1R)-1-[(6S,7S)-2-amino-5,7-dimethyl-4-oxo-3,4,5,6,7,8-hexahydropteridin-6-yl]ethyl}amino)phenyl]-5-O-[5-O-({[(2S)-4-carboxylato-1-{[(1S)-1,3-dicarboxylatopropyl]amino}-1-oxobutan-2-yl]oxy}phosphinato)-alpha-DD-ribofuranosyl]-1-deoxy-D-ribitol + Corrinoid-Fe-S-proteins [c0] -> tetrahydrosarcinapterin + CH3-Co(III)FeSP  (cytosol)
   Genes: (bin51.fa_assembly.RAST.CDS.1065_mRNA and bin51.fa_assembly.RAST.CDS.1065) or (bin51.fa_assembly.RAST.CDS.1066_mRNA and bin51.fa_assembly.RAST.CDS.1066)

S-methyl-5'-thioadenosine degradation III
1. S-methyl-5'-thioadenosine amidohydrolase, EC 3.5.4.31
   H2O + H+ + 5-Methylthioadenosine <-> NH3 + 5'-Deoxy-5'-methylthioinosine  (cytosol)
   Genes: bin51.fa_assembly.RAST.CDS.2134

methanogenesis from methanethiol
1. RXN-8128, EC 2.1.1.251
   MTTL + MtsB-Proteins <-> H2S + Methylated-MtsB-Proteins  (cytosol)
   Genes: bin51.fa_assembly.RAST.CDS.4215_mRNA and bin51.fa_assembly.RAST.CDS.3948_mRNA and bin51.fa_assembly.RAST.CDS.3948 and bin51.fa_assembly.RAST.CDS.4215

factor 420 biosynthesis
1. [c0], EC 2.5.1.147
   S-Adenosyl-L-methionine + L-Tyrosine + 4--1-D-Ribitylamino-5-aminouracil -> L-Methionine + H+ + 5'-Deoxyadenosine + Iminoglycine + 1-({5-amino-5-[(4-hydroxyphenyl)methyl]-2,6-dioxo-1,2,5,6-tetrahydropyrimidin-4-yl}amino)-1-deoxy-D-ribitol  (cytosol)
   Genes: bin51.fa_assembly.RAST.CDS.1572_mRNA and bin51.fa_assembly.RAST.CDS.1572
2. [c0], EC 4.3.1.32
   S-Adenosyl-L-methionine + 1-({5-amino-5-[(4-hydroxyphenyl)methyl]-2,6-dioxo-1,2,5,6-tetrahydropyrimidin-4-yl}amino)-1-deoxy-D-ribitol -> NH3 + L-Methionine + H+ + 5'-Deoxyadenosine + 7,8-didemethyl-8-hydroxy-5-deazariboflavin  (cytosol)
   Genes: bin51.fa_assembly.RAST.CDS.1572_mRNA and bin51.fa_assembly.RAST.CDS.1572

methanogenesis from methanol
1. methanol-corrinoid protein Co-methyltransferase, EC 2.1.1.90
   H+ + Methanol + Co(I)FeSP -> H2O + METHYL-MTAC  (cytosol)
   Genes: bin51.fa_assembly.RAST.CDS.48_mRNA and bin51.fa_assembly.RAST.CDS.47 and bin51.fa_assembly.RAST.CDS.199 and bin51.fa_assembly.RAST.CDS.4008_mRNA and bin51.fa_assembly.RAST.CDS.48 and bin51.fa_assembly.RAST.CDS.198_mRNA and bin51.fa_assembly.RAST.CDS.4008 and bin51.fa_assembly.RAST.CDS.47_mRNA and bin51.fa_assembly.RAST.CDS.199_mRNA and bin51.fa_assembly.RAST.CDS.4009_mRNA and bin51.fa_assembly.RAST.CDS.198 and bin51.fa_assembly.RAST.CDS.4009
2. [methyl-Co(III) methanol-specific corrinoid protein]:coenzyme M methyltransferase, EC 2.1.1.246
   CoM + METHYL-MTAC <-> H+ + Methyl CoM + Co(I)FeSP  (cytosol)
   Genes: bin51.fa_assembly.RAST.CDS.3996_mRNA and bin51.fa_assembly.RAST.CDS.47 and bin51.fa_assembly.RAST.CDS.50_mRNA and bin51.fa_assembly.RAST.CDS.50 and bin51.fa_assembly.RAST.CDS.199 and bin51.fa_assembly.RAST.CDS.4008_mRNA and bin51.fa_assembly.RAST.CDS.1244_mRNA and bin51.fa_assembly.RAST.CDS.4008 and bin51.fa_assembly.RAST.CDS.47_mRNA and bin51.fa_assembly.RAST.CDS.199_mRNA and bin51.fa_assembly.RAST.CDS.3996 and bin51.fa_assembly.RAST.CDS.825 and bin51.fa_assembly.RAST.CDS.1244 and bin51.fa_assembly.RAST.CDS.825_mRNA

methanogenesis from dimethylamine
1. dimethylamine-corrinoid protein Co-methyltransferase, EC 2.1.1.249
   H+ + (CH3)2NH + MtbC-Proteins <-> Methanamine + Methylated-MtbC-Proteins  (cytosol)
   Genes: bin51.fa_assembly.RAST.CDS.1952 and bin51.fa_assembly.RAST.CDS.439 and bin51.fa_assembly.RAST.CDS.1952_mRNA and bin51.fa_assembly.RAST.CDS.1953 and bin51.fa_assembly.RAST.CDS.3257_mRNA and bin51.fa_assembly.RAST.CDS.2594 and bin51.fa_assembly.RAST.CDS.439_mRNA and bin51.fa_assembly.RAST.CDS.3244 and bin51.fa_assembly.RAST.CDS.3257 and bin51.fa_assembly.RAST.CDS.3243 and bin51.fa_assembly.RAST.CDS.3244_mRNA and bin51.fa_assembly.RAST.CDS.2381 and bin51.fa_assembly.RAST.CDS.1954 and bin51.fa_assembly.RAST.CDS.2382
2. RXN-8101, EC 2.1.1.247
   CoM + Methylated-MtbC-Proteins <-> H+ + Methyl CoM + MtbC-Proteins  (cytosol)
   Genes: bin51.fa_assembly.RAST.CDS.1952 and bin51.fa_assembly.RAST.CDS.439 and bin51.fa_assembly.RAST.CDS.1868 and bin51.fa_assembly.RAST.CDS.1952_mRNA and bin51.fa_assembly.RAST.CDS.3257_mRNA and bin51.fa_assembly.RAST.CDS.1868_mRNA and bin51.fa_assembly.RAST.CDS.3244 and bin51.fa_assembly.RAST.CDS.3257 and bin51.fa_assembly.RAST.CDS.3244_mRNA and bin51.fa_assembly.RAST.CDS.439_mRNA

methanogenesis from methylamine
1. methylamine-corrinoid protein Co-methyltransferase, EC 2.1.1.248
   H+ + Methanamine + MtmC-Proteins -> NH3 + Methylated-MtmC-Proteins  (cytosol)
   Genes: bin51.fa_assembly.RAST.CDS.21 and bin51.fa_assembly.RAST.CDS.479 and bin51.fa_assembly.RAST.CDS.479_mRNA
2. [methyl-Co(III) methylamine-specific corrinoid protein]:coenzyme M methyltransferase, EC 2.1.1.247
   CoM + Methylated-MtmC-Proteins <-> H+ + Methyl CoM + MtmC-Proteins  (cytosol)
   Genes: bin51.fa_assembly.RAST.CDS.1868 and bin51.fa_assembly.RAST.CDS.479 and bin51.fa_assembly.RAST.CDS.479_mRNA and bin51.fa_assembly.RAST.CDS.1868_mRNA

superpathway of branched chain amino acid biosynthesis
1. (R)-2,3-Dihydroxy-3-methylbutanoate:NADP+ oxidoreductase (isomerizing), EC 1.1.1.86
   NADP + (2R)-2,3-dihydroxy-3-methylbutanoate <-> NADPH + H+ + (2S)-2-hydroxy-2-methyl-3-oxobutanoate  (cytosol)
   Genes: bin51.fa_assembly.RAST.CDS.3777_mRNA and bin51.fa_assembly.RAST.CDS.3777

coenzyme B/coenzyme M regeneration I (methanophenazine-dependent)
1. hydrogen:2-(2,3-dihydropentaprenyloxy)phenazine oxidoreductase, EC 1.12.98.3, 1.12.2.-
   Methanophenazine [cytosol] + H2 [cytosol] + 2 H+ [cytosol] <-> Dihydromethanophenazine [cytosol] + 2 H+ [extracellular space]
   Genes: bin51.fa_assembly.RAST.CDS.2873_mRNA and bin51.fa_assembly.RAST.CDS.1566 and bin51.fa_assembly.RAST.CDS.1565_mRNA and bin51.fa_assembly.RAST.CDS.187 and bin51.fa_assembly.RAST.CDS.833 and bin51.fa_assembly.RAST.CDS.833_mRNA and bin51.fa_assembly.RAST.CDS.1566_mRNA and bin51.fa_assembly.RAST.CDS.1567 and bin51.fa_assembly.RAST.CDS.2873 and bin51.fa_assembly.RAST.CDS.1567_mRNA and bin51.fa_assembly.RAST.CDS.832 and bin51.fa_assembly.RAST.CDS.187_mRNA and bin51.fa_assembly.RAST.CDS.1559 and bin51.fa_assembly.RAST.CDS.1565 and bin51.fa_assembly.RAST.CDS.832_mRNA and bin51.fa_assembly.RAST.CDS.1560_mRNA and bin51.fa_assembly.RAST.CDS.1559_mRNA and bin51.fa_assembly.RAST.CDS.1560
2. RXN-8106, EC 1.5.98.3
   H+ + Dihydromethanophenazine + Oxidized-Factor-F420 -> Methanophenazine + Reduced-Factor-F420  (cytosol)
   Genes: bin51.fa_assembly.RAST.CDS.663_mRNA and bin51.fa_assembly.RAST.CDS.665_mRNA and bin51.fa_assembly.RAST.CDS.666 and bin51.fa_assembly.RAST.CDS.3001_mRNA and bin51.fa_assembly.RAST.CDS.666_mRNA and bin51.fa_assembly.RAST.CDS.2999 and bin51.fa_assembly.RAST.CDS.3002_mRNA and bin51.fa_assembly.RAST.CDS.3002 and bin51.fa_assembly.RAST.CDS.3000 and bin51.fa_assembly.RAST.CDS.2997 and bin51.fa_assembly.RAST.CDS.2999_mRNA and bin51.fa_assembly.RAST.CDS.2998 and bin51.fa_assembly.RAST.CDS.664_mRNA and bin51.fa_assembly.RAST.CDS.2998_mRNA and bin51.fa_assembly.RAST.CDS.3003_mRNA and bin51.fa_assembly.RAST.CDS.3025_mRNA and bin51.fa_assembly.RAST.CDS.665 and bin51.fa_assembly.RAST.CDS.2997_mRNA and bin51.fa_assembly.RAST.CDS.3001 and bin51.fa_assembly.RAST.CDS.3003 and bin51.fa_assembly.RAST.CDS.663 and bin51.fa_assembly.RAST.CDS.664 and bin51.fa_assembly.RAST.CDS.3025 and bin51.fa_assembly.RAST.CDS.3000_mRNA

bis(tungstenpterin) cofactor biosynthesis
1. tungstate transport via ABC system (periplasm), EC 7.3.2.g
   H2O [cytosol] + ATP [cytosol] + tungstate [extracellular space] -> ADP [cytosol] + Phosphate [cytosol] + H+ [cytosol] + tungstate [cytosol]
   Genes: bin51.fa_assembly.RAST.CDS.3353_mRNA and bin51.fa_assembly.RAST.CDS.3353 and bin51.fa_assembly.RAST.CDS.1140 and bin51.fa_assembly.RAST.CDS.1138 and bin51.fa_assembly.RAST.CDS.1140_mRNA and bin51.fa_assembly.RAST.CDS.1138_mRNA and bin51.fa_assembly.RAST.CDS.1139_mRNA and bin51.fa_assembly.RAST.CDS.3354_mRNA and bin51.fa_assembly.RAST.CDS.3369_mRNA and bin51.fa_assembly.RAST.CDS.3369 and bin51.fa_assembly.RAST.CDS.3354 and bin51.fa_assembly.RAST.CDS.1139

ATP biosynthesis
1. F(1)-ATPase, EC 7.1.2.2, 3.6.3.14
   ADP [cytosol] + Phosphate [cytosol] + 4 H+ [extracellular space] <-> H2O [cytosol] + ATP [cytosol] + 3 H+ [cytosol]
   Genes: (bin51.fa_assembly.RAST.CDS.212_mRNA and bin51.fa_assembly.RAST.CDS.2944 and bin51.fa_assembly.RAST.CDS.212 and bin51.fa_assembly.RAST.CDS.2944_mRNA) or (bin51.fa_assembly.RAST.CDS.210 and bin51.fa_assembly.RAST.CDS.210_mRNA) or (bin51.fa_assembly.RAST.CDS.208_mRNA and bin51.fa_assembly.RAST.CDS.208) or (bin51.fa_assembly.RAST.CDS.209_mRNA and bin51.fa_assembly.RAST.CDS.209) or (bin51.fa_assembly.RAST.CDS.211 and bin51.fa_assembly.RAST.CDS.211_mRNA) or (bin51.fa_assembly.RAST.CDS.2946_mRNA and bin51.fa_assembly.RAST.CDS.2946) or (bin51.fa_assembly.RAST.CDS.2945_mRNA and bin51.fa_assembly.RAST.CDS.2945) or (bin51.fa_assembly.RAST.CDS.2947 and bin51.fa_assembly.RAST.CDS.2947_mRNA) or (bin51.fa_assembly.RAST.CDS.2948_mRNA and bin51.fa_assembly.RAST.CDS.2948)

thiamine diphosphate biosynthesis I (E. coli)
1. thiamin phosphate synthase, EC 2.5.1.3
   2 H+ + 4-Amino-2-methyl-5-diphosphomethylpyrimidine + (2R,5Z)-4-methyl-5-[2-(phosphonatooxy)ethylidene]-2,5-dihydro-1,3-thiazole-2-carboxylate -> CO2 + PPi + Thiamine phosphate  (cytosol)
   Genes: bin51.fa_assembly.RAST.CDS.1153_mRNA and bin51.fa_assembly.RAST.CDS.1153

bis(guanylyl molybdenum cofactor) biosynthesis
1. [c0]
   H+ + Molybdopterin + Mo-molybdopterin <-> H2O + bis(molybdenum cofactor)  (cytosol)
   Genes: bin51.fa_assembly.RAST.CDS.3870 and bin51.fa_assembly.RAST.CDS.3870_mRNA
2. [c0], EC 2.7.7.77
   2 GTP + bis(molybdenum cofactor) <-> 2 PPi + bis(guanylyl molybdopterin) cofactor  (cytosol)
   Genes: bin51.fa_assembly.RAST.CDS.3870 and bin51.fa_assembly.RAST.CDS.3870_mRNA

6-hydroxymethyl-dihydropterin diphosphate biosynthesis II (Methanocaldococcus)
1. GTP cyclohydrolase IV, EC 3.5.4.39
   H2O + GTP -> PPi + Formate + 2 H+ + (4R)-4-[(S)-(2-amino-4-oxo-3,4,7,8-tetrahydropteridin-6-yl)(hydroxy)methyl]-1,3,2-dioxaphospholan-2-olate 2-oxide  (cytosol)
   Genes: bin51.fa_assembly.RAST.CDS.3433 and bin51.fa_assembly.RAST.CDS.4205_mRNA and bin51.fa_assembly.RAST.CDS.1570_mRNA and bin51.fa_assembly.RAST.CDS.4205 and bin51.fa_assembly.RAST.CDS.3433_mRNA and bin51.fa_assembly.RAST.CDS.1570

prenylated FMNH2 biosynthesis
1. [c0], EC 2.5.1.129
   FMNH2 + DMAP <-> Phosphate + 3,3,4,5-tetramethyl-7-[(2S,3S,4R)-2,3,4-trihydroxy-5-(phosphonatooxy)pentyl]-2,3-dihydro-1H,7H-naphtho[1,8-fg]pteridine-9,11(8H,10H)-dione  (cytosol)
   Genes: bin51.fa_assembly.RAST.CDS.841 and bin51.fa_assembly.RAST.CDS.841_mRNA

guanylyl molybdenum cofactor biosynthesis
1. MobA, EC 2.7.7.77
   GTP + Mo-molybdopterin <-> PPi + MGD  (cytosol)
   Genes: bin51.fa_assembly.RAST.CDS.3870 and bin51.fa_assembly.RAST.CDS.3870_mRNA

methyl-coenzyme M oxidation to CO2
1. MERMBARK-RXN, EC 1.5.98.-, 1.5.99.-
   H+ + 1-[4-({(1R)-1-[(6S,7S)-2-amino-5,7-dimethyl-4-oxo-3,4,5,6,7,8-hexahydropteridin-6-yl]ethyl}amino)phenyl]-5-O-[5-O-({[(2S)-4-carboxylato-1-{[(1S)-1,3-dicarboxylatopropyl]amino}-1-oxobutan-2-yl]oxy}phosphinato)-alpha-DD-ribofuranosyl]-1-deoxy-D-ribitol + Oxidized-Factor-F420 <-> 5,10-Methylene-H4SPT + Reduced-Factor-F420  (cytosol)
   Genes: bin51.fa_assembly.RAST.CDS.3024 and bin51.fa_assembly.RAST.CDS.3024_mRNA
2. MTDMBARK-RXN, EC 1.5.99.-
   2 H+ + 5,10-Methylene-H4SPT + Oxidized-Factor-F420 <-> methenyl-tetrahydrosarcinapterin + Reduced-Factor-F420  (cytosol)
   Genes: bin51.fa_assembly.RAST.CDS.864_mRNA and bin51.fa_assembly.RAST.CDS.864

methylerythritol phosphate pathway I
1. [c0], EC 1.17.7.3
   H2O + 1-Hydroxy-2-methyl-2-butenyl 4-diphosphate + Oxidized-flavodoxins <-> 2 H+ + 2-C-methyl-D-erythritol2-4-cyclodiphosphate + Reduced-flavodoxins  (cytosol)
   Genes: bin51.fa_assembly.RAST.CDS.3554_mRNA and bin51.fa_assembly.RAST.CDS.3554

coenzyme M biosynthesis II
1. sulfite:O-phospho-L-serine sulfotransferase (phosphate-hydrolysing, L-cysteate-forming), EC 2.5.1.76
   Sulfite + phosphoserine -> Phosphate + L-Cysteate  (cytosol)
   Genes: bin51.fa_assembly.RAST.CDS.3663 and bin51.fa_assembly.RAST.CDS.3663_mRNA

thioredoxin pathway
1. NADPH-thioredoxin reductase, EC 1.8.1.9
   NADP + Red-Thioredoxin <-> NADPH + H+ + Ox-Thioredoxin  (cytosol)
   Genes: bin51.fa_assembly.RAST.CDS.281 and bin51.fa_assembly.RAST.CDS.281_mRNA

thiazole biosynthesis I (facultative anaerobic bacteria)
1. [c0]
   C15812 + Adenylated-ThiS-Proteins + 2 Reducedferredoxin -> AMP + Sulfur-Carrier-Proteins-ThiI + C-terminal Gly-NH-CH(2)-C(O)SH residue + 2 Oxidizedferredoxin  (cytosol)
   Genes: bin51.fa_assembly.RAST.CDS.2040 and bin51.fa_assembly.RAST.CDS.2040_mRNA

glycogen degradation I
1. maltodextrin phosphorylase, EC 2.4.1.1
   Phosphate + Maltotetraose <-> Glucose-1-phosphate + Amylotriose  (cytosol)
   Genes: bin51.fa_assembly.RAST.CDS.2614 and bin51.fa_assembly.RAST.CDS.2457 and bin51.fa_assembly.RAST.CDS.2457_mRNA and bin51.fa_assembly.RAST.CDS.2614_mRNA

thiazole component of thiamine diphosphate biosynthesis I
1. cysteine:[ThiI sulfur-carrier protein]-L-cysteine sulfurtransferase desulfurase
   L-Cysteine + Sulfur-Carrier-Proteins-ThiI -> L-Alanine + C15812  (cytosol)
   Genes: bin51.fa_assembly.RAST.CDS.3868 and bin51.fa_assembly.RAST.CDS.667_mRNA and bin51.fa_assembly.RAST.CDS.2564 and bin51.fa_assembly.RAST.CDS.667 and bin51.fa_assembly.RAST.CDS.2564_mRNA

archaetidylinositol biosynthesis
1. [c0], EC 2.7.8.39
   Inositol 3-phosphate + 5'-O-[({[(2S)-2,3-bis{[(3R,7R,11R)-3,7,11,15-tetramethylhexadecyl]oxy}propoxy]phosphinato}oxy)phosphinato]cytidine -> CMP + H+ + (2S)-2,3-bis{[(3R,7R,11R)-3,7,11,15-tetramethylhexadecyl]oxy}propyl (1S,2R,3S,4S,5R,6R)-2,3,4,6-tetrahydroxy-5-(phosphonatooxy)cyclohexyl phosphate  (cytosol)
   Genes: bin51.fa_assembly.RAST.CDS.710
2. [c0]
   H2O + (2S)-2,3-bis{[(3R,7R,11R)-3,7,11,15-tetramethylhexadecyl]oxy}propyl (1S,2R,3S,4S,5R,6R)-2,3,4,6-tetrahydroxy-5-(phosphonatooxy)cyclohexyl phosphate -> Phosphate + 2,3-O-diphytanyl-sn-glycero-1-phospho-myo-inositol  (cytosol)
   Genes: bin51.fa_assembly.RAST.CDS.710

D-Alanine metabolism
1. pyruvate reversible transport via proton symport
   Pyruvate [extracellular space] + H+ [extracellular space] <-> Pyruvate [cytosol] + H+ [cytosol]

Transport, Peroxisomal
1. H2Ot5
   H2O [extracellular space] <-> H2O [cytosol]

Tryptophan metabolism
1. rxn02989
   2-Amino-3-carboxymuconate semialdehyde -> H2O + Quinolinate  (cytosol)

Nucleotide Salvage Pathway
1. ATP aminohydrolase, EC 3.5.4.18
   H2O + ATP + H+ -> NH3 + ITP  (cytosol)

aminopropanol phosphate biosynthesis II
1. L-2-amino-3-oxobutanoate decarboxylation (spontaneous)
   H+ + L-2-Amino-acetoacetate -> CO2 + Aminoacetone  (cytosol)

L-lysine degradation VII
1. RXN-8243
   H2O2 + 2-Oxo-6-aminocaproate -> H2O + CO2 + 5-Aminopentanoate  (cytosol)

coenzyme M biosynthesis I
1. sulfomethyl thiazolidine synthase
   L-Cysteine + Sulfoacetaldehyde -> 2-(sulfomethyl)thiazolidine-4-carboxylic acid + H2O  (cytosol)
2. coenzyme M synthase
   sulfoethylcysteine + H2O -> NH3 + Pyruvate + CoM  (cytosol)

Threonine and Lysine Metabolism
1. diaminopimelate dehydrogenase
   NADPH + NH3 + 2 H+ + tetrahydrodipicolinate -> NADP + meso-2,6-Diaminopimelate  (cytosol)

Coenzyme M Biosynthesis
1. sulfoethylcysteine synthase
   NADH + H+ + 2-(sulfomethyl)thiazolidine-4-carboxylic acid -> NAD + sulfoethylcysteine  (cytosol)

Coenzyme B Biosynthesis
1. 7-mercaptoheptanoate synthase
   7-oxoheptanoic acid + NADH + H+ + L-Cysteine -> 7-mercaptoheptanoic acid + NAD + L-Serine  (cytosol)

Cysteine Metabolism
1. Adenosine 3',5'-bisphosphate 3'-phosphohydrolase, EC 3.1.3.7
   H2O + Adenosine 3-5-bisphosphate -> Phosphate + AMP  (cytosol)

trehalose biosynthesis I
1. UDPglucose:D-glucose-6-phosphate 1-alpha-D-glucosyltransferase, EC 2.4.1.15
   UDP + Trehalose 6-phosphate -> UDP-glucose + D-glucose-6-phosphate  (cytosol)